Threonine and Lysine Metabolism in an organism or community that the file does not name
Subsystem of NT5026 (franciscozorrilla/melanie_screen_GEMs), a genome-scale metabolic model of an organism or community that the file does not name. It holds 12 reactions and 24 genes.
The model file names no subsystems; reactions are grouped by the subsystem or pathway that their identifiers have in BiGG, VMH, KEGG or MetaCyc, so a group may be only a fragment of its pathway.

reaction | equation | compartment | EC | gene rule | PMID
Aspartate kinase | L-Aspartate + ATP ⇌ 4-Phospho-L-aspartate + ADP | cytosol | 2.7.2.4 | NZ_CP022464_2_2484 or NZ_CP022464_2_784 | -
L-allo-threonine dehydrogenase | L-Allo-threonine + Nicotinamide adenine dinucleotide phosphate ⇌ L-2-Amino-3-oxobutanoate + H+ + Nicotinamide adenine dinucleotide phosphate - reduced | cytosol | 1.1.1.381 | NZ_CP022464_2_2771 or NZ_CP022464_2_4896 | -
Homoserine dehydrogenase (NADPH) | L-Homoserine + Nicotinamide adenine dinucleotide phosphate ⇌ L-Aspartate 4-semialdehyde + H+ + Nicotinamide adenine dinucleotide phosphate - reduced | cytosol | 1.1.1.3 | NZ_CP022464_2_5043 | -
Dihydrodipicolinate synthase | L-Aspartate 4-semialdehyde + Pyruvate → 2,3-Dihydrodipicolinate + H+ + 2 H2O | cytosol | - | NZ_CP022464_2_1540 or NZ_CP022464_2_2590 or NZ_CP022464_2_3584 or NZ_CP022464_2_3994 or NZ_CP022464_2_4601 | -
Dihydrodipicolinate reductase (NADPH) | 2,3-Dihydrodipicolinate + H+ + Nicotinamide adenine dinucleotide phosphate - reduced → Nicotinamide adenine dinucleotide phosphate + 2,3,4,5-Tetrahydrodipicolinate | cytosol | 1.3.1.26 | NZ_CP022464_2_2591 | -
Tetrahydrodipicolinate succinylase | H2O + Succinyl-CoA + 2,3,4,5-Tetrahydrodipicolinate → Coenzyme A + N-Succinyl-2-L-amino-6-oxoheptanedioate | cytosol | 2.3.1.117 | - | -
Succinyldiaminopimelate transaminase | 2-Oxoglutarate + N-Succinyl-LL-2,6-diaminoheptanedioate ⇌ L-Glutamate + N-Succinyl-2-L-amino-6-oxoheptanedioate | cytosol | 2.6.1.17 | NZ_CP022464_2_2155 or NZ_CP022464_2_4272 | -
Succinyl-diaminopimelate desuccinylase | H2O + N-Succinyl-LL-2,6-diaminoheptanedioate → LL-2,6-Diaminoheptanedioate + Succinate | cytosol | 3.5.1.18 | NZ_CP022464_2_2322 or NZ_CP022464_2_3597 or NZ_CP022464_2_3601 or NZ_CP022464_2_4308 | -
Diaminopimelate epimerase | LL-2,6-Diaminoheptanedioate ⇌ Meso-2,6-Diaminoheptanedioate | cytosol | 5.1.1.7 | NZ_CP022464_2_1313 or NZ_CP022464_2_1316 | -
Diaminopimelate decarboxylase | Meso-2,6-Diaminoheptanedioate + H+ → CO2 + L-Lysine | cytosol | 4.1.1.20 | NZ_CP022464_2_1042 or NZ_CP022464_2_5620 | -
Lysine decarboxylase | H+ + L-Lysine → 1,5-Diaminopentane + CO2 | cytosol | 4.1.1.18 | NZ_CP022464_2_23 | -
Threonine synthase | H2O + O-Phospho-L-homoserine → Phosphate + L-Threonine | cytosol | 4.2.3.1 | NZ_CP022464_2_2465 or NZ_CP022464_2_5297 | -

Genes: NZ_CP022464_2_2484, NZ_CP022464_2_784, NZ_CP022464_2_2771, NZ_CP022464_2_4896, NZ_CP022464_2_1042, NZ_CP022464_2_5620, NZ_CP022464_2_1313, NZ_CP022464_2_1316, NZ_CP022464_2_2591, NZ_CP022464_2_1540, NZ_CP022464_2_2590, NZ_CP022464_2_3584, NZ_CP022464_2_3994, NZ_CP022464_2_4601, NZ_CP022464_2_5043, NZ_CP022464_2_23, NZ_CP022464_2_2322, NZ_CP022464_2_3597, NZ_CP022464_2_3601, NZ_CP022464_2_4308, NZ_CP022464_2_2155, NZ_CP022464_2_4272, NZ_CP022464_2_2465, NZ_CP022464_2_5297